Sphingolipid metabolism in Gardnerella vaginalis
Subsystem of 2702.147 (emmamglass/bacterialvaginosis_interactions), a genome-scale metabolic model of Gardnerella vaginalis. It holds 6 reactions and 4 genes.
The model file names no subsystems; reactions are grouped by the subsystem or pathway that their identifiers have in BiGG, VMH, KEGG or MetaCyc, so a group may be only a fragment of its pathway.
The model names genes by KEGG entries, such as bbf:BBB_0459. These are probably homologs, not this organism's own genes.

1. R06099 (rxn15402_c), EC 3.2.1.23
   LacCer + H2O <=> alpha-D-Galactose + Glucocerebroside  (cytosol)
   Genes: bbf:BBB_0459 or bbp:BBPR_0482

2. Sulfatide sulfohydrolase (rxn06798_c), EC 3.1.6.1, 3.1.6.8
   Sulfatide + H2O <=> Sulfate + H+ + Cerebroside  (cytosol)
   Genes: vir:X953_15095

3. Acylneuraminyl hydrolase (rxn15443_c), EC 3.2.1.18
   Cerebroside + 5-acetamido-3,5-dideoxy-D-glycero-beta-D-galacto-non-2-ulopyranosonate <=> GM4 + H2O  (cytosol)
   Genes: gvh:HMPREF9231_0063

4. D-3-Oxosphinganine Reductase (rxn17753_c), EC 1.1.1.102
   Sphinganine + NADP <=> 3-Dehydrosphinganine + NADPH + H+  (cytosol)

5. 3-oxosphinganine synthetase (rxn27106_c), EC 2.3.1.50
   L-Serine + H+ + Palmitoyl-CoA <=> CoA + CO2 + 3-Dehydrosphinganine  (cytosol)

6. ATP:sphinganine 1-phosphotransferase (rxn02133_c), EC 2.7.1.91
   Sphinganine + ATP <=> Sphinganine 1-phosphate + ADP + H+  (cytosol)

Genes: bbf:BBB_0459, bbp:BBPR_0482, gvh:HMPREF9231_0063, vir:X953_15095